A KEGG organism pathway
Organism: Pseudomonas aeruginosa PAO1 (Prokaryotes > Bacteria > other Gammaproteobacteria > Pseudomonas)
Projected from a reference pathway through KEGG orthologs, so not all of it need apply to this organism.

[Reactions]
Succinate + Quinone => Fumarate + Hydroquinone. Quinone + Succinate <=> Hydroquinone + Fumarate (R02164, EC 1.3.5.1). Catalysed by succinate dehydrogenase flavoprotein subunit: sdhA (PA1583); succinate dehydrogenase iron-sulfur subunit: sdhB (PA1584); succinate dehydrogenase cytochrome b subunit: sdhC (PA1581).
Ubiquinone + NADH + H+ => Ubiquinol + NAD+. Ubiquinone + NADH + H+ + 4 H+ <=> Ubiquinol + NAD+ + 4 H+ (R11945, EC 7.1.1.2). Catalysed by NADH-quinone oxidoreductase subunit A: PA1883, nuoA (PA2637); NADH-quinone oxidoreductase subunit B: nuoB (PA2638); NADH-quinone oxidoreductase subunit E: nuoE (PA2640); NADH-quinone oxidoreductase subunit F: nuoF (PA2641); NADH-quinone oxidoreductase subunit G: nuoG (PA2642); NADH-quinone oxidoreductase subunit H: nuoH (PA2643); NADH-quinone oxidoreductase subunit I: nuoI (PA2644); NADH-quinone oxidoreductase subunit J: nuoJ (PA2645); NADH-quinone oxidoreductase subunit K: nuoK (PA2646); NADH-quinone oxidoreductase subunit L: nuoL (PA2647); NADH-quinone oxidoreductase subunit M: nuoM (PA2648); NADH-quinone oxidoreductase subunit N: nuoN (PA2649); NADH-quinone oxidoreductase subunit C/D: nuoD (PA2639).

[Other genes on the map]
PA2691: hypothetical protein [K03885; EC 1.6.5.9]
ndh (PA4538): NADH dehydrogenase [K03885; EC 1.6.5.9]

Name of this pathway: Oxidative phosphorylation - Pseudomonas aeruginosa PAO1
KEGG pathway pae00190
Class: Metabolism > Energy metabolism

[Modules complete in this genome]
Cytochrome c oxidase, cbb3-type (M00156)
NADH:quinone oxidoreductase, prokaryotes (M00144)
Succinate dehydrogenase, prokaryotes (M00149)
Cytochrome bc1 complex respiratory unit (M00151)
Cytochrome c oxidase, prokaryotes (M00155)
Cytochrome o ubiquinol oxidase (M00417)
F-type ATPase, prokaryotes and chloroplasts (M00157)
